One subsystem of 47671.4 (emmamglass/ProbioticsAndWomensHealth), a genome-scale metabolic model of Lautropia mirabilis: 4 reactions and 1 gene.
The model file names no subsystems; reactions are grouped by the subsystem or pathway that their identifiers have in BiGG, VMH, KEGG or MetaCyc, so a group may be only a fragment of its pathway.
The model names genes by KEGG entries, such as kpx:PMK1_04211. These are probably homologs, not this organism's own genes.

- Toluate + NADPH + O2 + H+ → 4-Methylcyclohexa-3,5-diene-1,2-cis-diol-1-carboxylic acid + NADP in the cytosol. rxn03603 (EC 1.14.12.-), encoded by kpx:PMK1_04211.
- o-Toluate + NADH + O2 + H+ → 1,2-Dihydroxy-6-methylcyclohexa-3,5-dienecarboxylate + NAD in the cytosol. rxn03728 (EC 1.14.12.-), encoded by kpx:PMK1_04211.
- NADH + O2 + H+ + Toluate → 4-Methylcyclohexa-3,5-diene-1,2-cis-diol-1-carboxylic acid + NAD in the cytosol. benzoate 1,2-dioxygenase (EC 1.14.12.-), encoded by kpx:PMK1_04211.
- m-toluate + NADH + O2 + H+ → 1,2-Dihydroxy-3-methylcyclohexa-3,5-dienecarboxylate + NAD in the cytosol. benzoate 1,2-dioxygenase (EC 1.14.12.-), encoded by kpx:PMK1_04211.

Subsystem: Xylene degradation